MIT1002_MajorityRule_SEED_model (C-CoMP-STC/GEM-mit1002): Lipopolysaccharide biosynthesis
Organism: Alteromonas macleodii
14 reactions and 16 genes.
The model file names no subsystems; reactions are grouped by the subsystem or pathway that their identifiers have in BiGG, VMH, KEGG or MetaCyc, so a group may be only a fragment of its pathway.

- H2O + Phosphoenolpyruvate + D-Arabinose5-phosphate → Phosphate + 3-Deoxy-D-manno-octulosonate8-phosphate in the cytosol_0. phosphoenolpyruvate D arabinose 5 phosphate C 1 carboxyvinyltransferase phosphate hydrolysing 2 carboxy 2 oxoethyl forming (EC 2.5.1.55, 4.1.2.16), encoded by MIT1002_01518.
- H2O + 3-Deoxy-D-manno-octulosonate8-phosphate → Phosphate + KDO in the cytosol_0. 3-Deoxy-D-manno-octulosonate-8-phosphate 8-phosphohydrolase (EC 3.1.3.45), encoded by MIT1002_00831.
- CTP + KDO → PPi + H+ + CMP-KDO in the cytosol_0. CTP:3-deoxy-D-manno-octulosonate cytidylyltransferase (EC 2.7.7.38), encoded by MIT1002_01930.
- CMP-KDO + Lipid IV(A) ⇌ CMP + H+ + KDO-lipid IV(A) in the cytosol_0. CMP 3 deoxy D manno oct 2 ulosonate lipid IVA 3 deoxy D manno oct 2 ulosonate transferase (EC 2.4.99.12), encoded by MIT1002_00395.
- ATP + KDO-lipid IV(A) → ADP + H+ + 4-O-Phospho-alpha-Kdo-(2->6)-lipid IVA in the cytosol_0. ATP KDO lipid IVA 3 deoxy alpha D manno oct 2 ulopyranose 4 phosphotransferase (EC 2.7.1.166), encoded by MIT1002_00059.
- Sedoheptulose7-phosphate ⇌ D-Glycero-D-manno-heptose7-phosphate in the cytosol_0. D glycero beta D manno heptose 7 phosphate aldose ketose isomerase (EC 5.3.1.28), encoded by MIT1002_03117.
- kdo2-lipid iva + Dodecanoyl-ACP → Lauroyl-KDO2-lipid IV(A) + ACP in the cytosol_0. Endotoxin Synthesis (lauroyl transferase) (EC 2.3.1.-, 2.3.1.241), encoded by MIT1002_02881.
- UDP-N-acetylglucosamine + H+ + HMA → UDP-3-O-(beta-hydroxymyristoyl)-N-acetylglucosamine + ACP in the cytosol_0. 3 Hydroxytetradecanoly acyl carrier protein UDP N acetyl glucosamine 3 O 3 hydroxytetradecanoyltransferase (EC 2.3.1.129), encoded by MIT1002_01734 or MIT1002_02064 or MIT1002_01015.
- H2O + UDP-3-O-(beta-hydroxymyristoyl)-N-acetylglucosamine ⇌ Acetate + UDP-3-O-(beta-hydroxymyristoyl)-D-glucosamine in the cytosol_0. UDP 3 O 3R 3 hydroxymyristoyl N acetylglucosamine amidohydrolase (EC 3.5.1.108), encoded by MIT1002_03019.
- UDP-3-O-(beta-hydroxymyristoyl)-D-glucosamine + HMA → UDP-2,3-bis(3-hydroxytetradecanoyl)glucosamine + ACP in the cytosol_0. 3R 3 hydroxymyristoyl acyl carrier protein UDP 3 O 3R 3 hydroxymyristoyl alpha D glucosamine N acetyltransferase (EC 2.3.1.191), encoded by MIT1002_02703.
- UDP-2,3-bis(3-hydroxytetradecanoyl)glucosamine + Lipid X ⇌ UDP + Lipid A disaccharide in the cytosol_0. UDP 2 3 bis3 hydroxytetradecanoylglucosamine 2 3 bis 3 hydroxytetradecanoyl alpha D glucosaminyl 1 phosphate 2 3 bis3 hydroxytetradecanoyl glucosaminyltransferase (EC 2.4.1.182), encoded by MIT1002_01016.
- ATP + Lipid A disaccharide → ADP + H+ + Lipid IV(A) in the cytosol_0. ATP 2 3 2 3 tetrakis3 hydroxytetradecanoyl D glucosaminyl beta D 1 6 glucosaminyl alpha phosphate 4 O phosphotransferase (EC 2.7.1.130), encoded by MIT1002_01928.
- H2O + UDP-2,3-bis(3-hydroxytetradecanoyl)glucosamine → 2 H+ + UMP + Lipid X in the cytosol_0. UDP 2 3 bis3R 3 hydroxymyristoyl alpha D glucosamine 2 3 bis3R 3 hydroxymyristoyl beta D glucosaminyl 1 phosphate phosphohydrolase (EC 3.6.1.54), encoded by MIT1002_02502 or MIT1002_02751.
- Sedoheptulose7-phosphate ⇌ (5R)-5-[(1R)-1-hydroxy-2-(phosphonatooxy)ethyl]-alpha-D-lyxopyranose in the cytosol_0. D-glycero-alpha-D-manno-heptose 7-phosphate aldose-ketose-isomerase (EC 5.3.1.28), encoded by MIT1002_03117.